Fluorobenzoate degradation in Streptococcus vestibularis
Subsystem of 1343.68 (emmamglass/ProbioticsAndWomensHealth), a genome-scale metabolic model of Streptococcus vestibularis. It holds 5 reactions and 1 gene.
The model file names no subsystems; reactions are grouped by the subsystem or pathway that their identifiers have in BiGG, VMH, KEGG or MetaCyc, so a group may be only a fragment of its pathway.
Gene identifiers with a prefix, such as rot:FIV09_19525, appear to be sequence matches in KEGG and can belong to other species.

1. 4-fluorobenzoate,NADH:oxygen oxidoreductase (1,2-hydroxylating) (rxn07898_c), EC 1.14.12.10
   4-Fluorobenzoate + NADH + O2 + H+ ⇌ 4-Fluorocyclohexadiene-cis,cis-1,2-diol-1-carboxylate + NAD  (cytosol)
   Genes: rot:FIV09_19525

2. 2-fluorobenzoate,NADH:oxygen oxidoreductase (1,2-hydroxylating) (rxn07889_c), EC 1.14.12.10
   2-Fluorobenzoate + NADH + O2 + H+ ⇌ 2-Fluorocyclohexadiene-cis,cis-1,2-diol-1-carboxylate + NAD  (cytosol)
   Genes: rot:FIV09_19525

3. 3-fluorobenzoate,NADH:oxygen oxidoreductase (1,2-hydroxylating) (rxn07896_c), EC 1.14.12.10
   3-Fluorobenzoate + NADH + O2 + H+ ⇌ 3-Fluorocyclohexadiene-cis,cis-1,2-diol-1-carboxylate + NAD  (cytosol)
   Genes: rot:FIV09_19525

4. 2-fluorobenzoate,NADH:oxygen oxidoreductase (1,2-hydroxylating) (rxn07890_c), EC 1.14.12.10
   NADH + O2 + H+ + 2-Fluorobenzoate ⇌ 6-Fluorocyclohexadiene-cis,cis-1,2-diol-1-carboxylate + NAD  (cytosol)
   Genes: rot:FIV09_19525

5. 3-fluorobenzoate,NADH:oxygen oxidoreductase (1,2-hydroxylating) (rxn07897_c), EC 1.14.12.10
   NADH + O2 + H+ + 3-Fluorobenzoate ⇌ 5-Fluorocyclohexadiene-cis,cis-1,2-diol-1-carboxylate + NAD  (cytosol)
   Genes: rot:FIV09_19525